Path2Models BMID000000141048: Thiamine metabolism
Organism: Yersinia pestis (strain Z176003)
12 reactions and 11 genes.
The model assigns no subsystems; reactions are grouped by the KEGG pathway of their KEGG reaction, so a group may be only a fragment of its pathway. Arrows are two-way because the pipeline did not curate directions.

- L-cysteine zwitterion + [Enzyme]-cysteine ⇌ L-alanine zwitterion + [Enzyme]-S-sulfanylcysteine in the intracellular. L-cysteine:[ThiI] sulfurtransferase (EC 2.8.1.7), encoded by YPZ3_1486 or YPZ3_1703 or YPZ3_2434.
- [Enzyme]-S-sulfanylcysteine + C15813 ⇌ C15814 in the intracellular. R07461, encoded by YPZ3_2793.
- 2-Methyl-4-amino-5-hydroxymethylpyrimidine diphosphate + ADP ⇌ ATP + 4-amino-2-methyl-5-phosphonatomethylpyrimidine(2-) in the intracellular. ATP:4-amino-2-methyl-5-phosphomethylpyrimidine phosphotransferase (EC 2.7.4.7), encoded by YPZ3_2465.
- H(+) + ADP + 4-amino-2-methyl-5-phosphonatomethylpyrimidine(2-) ⇌ ATP + 4-amino-5-hydroxymethyl-2-methylpyrimidine in the intracellular. ATP:4-amino-5-hydroxymethyl-2-methylpyrimidine 5-phosphotransferase (EC 2.7.1.49), encoded by YPZ3_2465.
- 4-amino-5-hydroxymethyl-2-methylpyrimidine ⇌ 5-amino-1-(5-phosphonato-D-ribosyl)imidazol-3-ium in the intracellular. R03472, encoded by YPZ3_3299.
- H(+) + 2-Methyl-4-amino-5-hydroxymethylpyrimidine diphosphate + 4-methyl-5-(2-phosphonatooxyethyl)thiazole(2-) ⇌ diphosphate(3-) + thiamine(1+) monophosphate(2-) in the intracellular. 2-methyl-4-amino-5-hydroxymethylpyrimidine-diphosphate:4-methyl-5-(2-phosphoethyl)-thiazole 2-methyl-4-aminopyridine-5-methenyltransferase (EC 2.5.1.3), encoded by YPZ3_3300.
- diphosphate(3-) + C15813 ⇌ C15810 + ATP in the intracellular. ATP:[ThiS] adenylyltransferase (EC 2.7.7.73), encoded by YPZ3_3301.
- ATP + thiamine(1+) monophosphate(2-) ⇌ ADP + Thiamine diphosphate in the intracellular. ATP:thiamin-phosphate phosphotransferase (EC 2.7.4.16), encoded by YPZ3_2798.
- H2O + Thiamine diphosphate ⇌ H(+) + thiamine(1+) monophosphate(2-) + phosphate in the intracellular. Thiamin diphosphate phosphohydrolase (EC 3.6.1.15), encoded by YPZ3_2798.
- H(+) + thiamine(1+) monophosphate(2-) + ADP ⇌ ATP + Thiamine in the intracellular. ATP:thiamine phosphotransferase (EC 2.7.1.89), encoded by YPZ3_2075.
- H2O + thiamine(1+) monophosphate(2-) ⇌ phosphate + Thiamine in the intracellular. thiamin monophosphate phosphohydrolase (EC 3.1.3.-), encoded by YPZ3_2075.
- H(+) + pyruvate + D-glyceraldehyde 3-phosphate ⇌ CO(2) + 1-deoxy-D-xylulose 5-phosphate(2-) in the intracellular. 1-Deoxy-D-xylulose-5-phosphate pyruvate-lyase (carboxylating) (EC 2.2.1.7), encoded by YPZ3_2795.

Genes: YPZ3_2798, YPZ3_2075, YPZ3_2793, YPZ3_1486, YPZ3_1703, YPZ3_2434, YPZ3_3301, YPZ3_3299, YPZ3_2465, YPZ3_3300, YPZ3_2795